Fatty acid biosynthesis (even-chain) in Homo sapiens
Subsystem of Generic genome-scale metabolic model of Homo sapiens (QuantitativeBiology/ai-hackathon-humangem), a genome-scale metabolic model of Homo sapiens. It holds 32 reactions and 6 genes.

1. fatty-acid synthase system (acetyl-[ACP]) (MAR02152), EC 2.3.1.85, 2.3.1.179
   acetyl-[ACP] + H+ + malonyl-[ACP] -> [ACP] + acetoacetyl-[ACP] + CO2  (cytosol)
   Genes: OXSM or FASN
   Evidence: PMID 11750882, 4452359, 6137188, 7567999, 7834997, 8962082
   KEGG R04355; MetaNetX MNXR145327

2. (3R)-3-hydroxybutanoyl-[acyl-carrier protein]:NADP+ oxidoreductase (MAR02153), EC 2.3.1.85, 2.3.1.86, 1.1.1.100
   acetoacetyl-[ACP] + H+ + NADPH -> (R)-3-hydroxybutanoyl-[ACP] + NADP+  (cytosol)
   Genes: FASN
   Evidence: PMID 11750882, 4452359, 6137188, 7567999, 7834997, 8962082
   KEGG R04533; MetaNetX MNXR152671

3. (3R)-3-hydroxybutanoyl-[acyl-carrier-protein] hydro-lyase (MAR02154), EC 2.3.1.85, 4.2.1.59
   (R)-3-hydroxybutanoyl-[ACP] -> but-2-enoyl-[ACP] + H2O  (cytosol)
   Genes: FASN
   Evidence: PMID 6137188, 8962082
   KEGG R04428

4. butyryl-[acp]:NADP+ trans-2-oxidoreductase (MAR02155), EC 2.3.1.85, 1.3.1.39
   but-2-enoyl-[ACP] + H+ + NADPH -> butyryl-[ACP] + NADP+  (cytosol)
   Genes: PECR or MECR or FASN
   KEGG R04430

5. fatty-acid synthase system (butyryl-[ACP]) (MAR02156), EC 2.3.1.85, 2.3.1.41, 2.3.1.179
   butyryl-[ACP] + H+ + malonyl-[ACP] -> [ACP] + 3-oxohexanoyl-[ACP] + CO2  (cytosol)
   Genes: OXSM or FASN
   Evidence: PMID 11750882, 4452359, 6137188, 7567999, 7834997, 8962082
   Rhea 41820; KEGG R04952; MetaNetX MNXR149053

6. (3R)-3-hydroxyhexanoyl-[acyl-carrier-protein]:NADP+ oxidoreductase (MAR02157), EC 2.3.1.85, 2.3.1.86, 1.1.1.100
   3-oxohexanoyl-[ACP] + H+ + NADPH -> D-3-hydroxyhexanoyl-[ACP] + NADP+  (cytosol)
   Genes: FASN
   Evidence: PMID 11750882, 4452359, 6137188, 7567999, 7834997, 8962082
   KEGG R04953; MetaNetX MNXR152676

7. (3R)-3-hydroxybutanoyl-[acyl-carrier-protein] hydro-lyase (MAR02158), EC 2.3.1.85, 4.2.1.59
   D-3-hydroxyhexanoyl-[ACP] -> (2E)-hexenoyl-[ACP] + H2O  (cytosol)
   Genes: FASN
   Evidence: PMID 7567999
   Rhea 41808; KEGG R04954; MetaNetX MNXR152638

8. hexanoyl-[acp]:NADP+ trans-2-oxidoreductase (MAR02159), EC 2.3.1.85, 1.3.1.39
   (2E)-hexenoyl-[ACP] + H+ + NADPH -> hexanoyl-[ACP] + NADP+  (cytosol)
   Genes: FASN
   Evidence: PMID 7567999
   Rhea 41833, 41832; KEGG R04956; MetaNetX MNXR149059

9. fatty-acid synthase system (hexanoyl-[ACP]) (MAR02160), EC 2.3.1.85, 2.3.1.41, 2.3.1.179
   H+ + hexanoyl-[ACP] + malonyl-[ACP] -> [ACP] + 3-oxooctanoyl-[ACP] + CO2  (cytosol)
   Genes: OXSM or FASN
   Evidence: PMID 11750882, 4452359, 6137188, 7567999, 7834997, 8962082
   Rhea 41836; KEGG R04957; MetaNetX MNXR149063

10. (3R)-3-hydroxyoctanoyl-[acyl-carrier-protein]:NADP+ oxidoreductase (MAR02161), EC 2.3.1.85, 2.3.1.86, 1.1.1.100
   3-oxooctanoyl-[ACP] + H+ + NADPH -> (R)-3-hydroxyoctanoyl-[ACP] + NADP+  (cytosol)
   Genes: FASN
   Evidence: PMID 11750882, 4452359, 6137188, 7567999, 7834997, 8962082
   KEGG R04536; MetaNetX MNXR152680

11. (3R)-3-hydroxyoctanoyl-[acyl-carrier-protein] hydro-lyase (MAR02162), EC 2.3.1.85, 4.2.1.59
   (R)-3-hydroxyoctanoyl-[ACP] -> (2E)-octenoyl-[ACP] + H2O  (cytosol)
   Genes: FASN
   Evidence: PMID 7567999
   Rhea 41844; KEGG R04537; MetaNetX MNXR152642

12. octanoyl-[acp]:NADP+ trans-2-oxidoreductase (MAR02163), EC 2.3.1.85, 1.3.1.39
   (2E)-octenoyl-[ACP] + H+ + NADPH -> NADP+ + octanoyl-[ACP]  (cytosol)
   Genes: FASN
   Evidence: PMID 7567999
   Rhea 41849, 41848; KEGG R04959

13. fatty-acid synthase system (malonyl-[ACP]) (MAR02164), EC 2.3.1.85, 2.3.1.41, 2.3.1.179
   H+ + malonyl-[ACP] + octanoyl-[ACP] -> [ACP] + 3-oxodecanoyl-[ACP] + CO2  (cytosol)
   Genes: OXSM or FASN
   Evidence: PMID 11750882, 4452359, 6137188, 7567999, 7834997, 8962082
   Rhea 41852; KEGG R04960

14. (3R)-3-hydroxydecanoyl-[acyl-carrier-protein]:NADP+ oxidoreductase (MAR02165), EC 2.3.1.85, 2.3.1.86, 1.1.1.100
   3-oxodecanoyl-[ACP] + H+ + NADPH -> (R)-3-hydroxydecanoyl-[ACP] + NADP+  (cytosol)
   Genes: FASN
   Evidence: PMID 11750882, 4452359, 6137188, 7567999, 7834997, 8962082
   KEGG R04534; MetaNetX MNXR152656

15. (3R)-3-hydroxydecanoyl-[acyl-carrier-protein] hydro-lyase (MAR02166), EC 2.3.1.85, 4.2.1.59
   (R)-3-hydroxydecanoyl-[ACP] -> (2E)-decenoyl-[ACP] + H2O  (cytosol)
   Genes: FASN
   Evidence: PMID 7567999
   Rhea 41860; KEGG R04535; MetaNetX MNXR152619

16. decanoyl-[acp]:NADP+ trans-2-oxidoreductase (MAR02167), EC 2.3.1.85, 1.3.1.39
   (2E)-decenoyl-[ACP] + H+ + NADPH -> decanoyl-[ACP] + NADP+  (cytosol)
   Genes: FASN
   Evidence: PMID 7567999
   Rhea 41865, 41864; KEGG R04962; MetaNetX MNXR149077

17. fatty-acid synthase system (decanoyl-[ACP]) (MAR02168), EC 2.3.1.85, 2.3.1.41, 2.3.1.179
   decanoyl-[ACP] + H+ + malonyl-[ACP] -> [ACP] + 3-oxododecanoyl-[ACP] + CO2  (cytosol)
   Genes: OXSM or FASN
   Evidence: PMID 11750882, 4452359, 6137188, 7567999, 7834997, 8962082
   Rhea 41868; KEGG R04963; MetaNetX MNXR149081

18. (3R)-3-hydroxydodecanoyl-[acyl-carrier-protein]:NADP+ oxidoreductase (MAR02169), EC 2.3.1.85, 2.3.1.86, 1.1.1.100
   3-oxododecanoyl-[ACP] + H+ + NADPH -> D-3-hydroxydodecanoyl-[ACP] + NADP+  (cytosol)
   Genes: FASN
   Evidence: PMID 11750882, 4452359, 6137188, 7567999, 7834997, 8962082
   KEGG R04964; MetaNetX MNXR152659

19. (3R)-3-hydroxydodecanoyl-[acyl-carrier-protein] hydro-lyase (MAR02170), EC 2.3.1.85, 4.2.1.59
   D-3-hydroxydodecanoyl-[ACP] -> (2E)-dodecenoyl-[ACP] + H2O  (cytosol)
   Genes: FASN
   Evidence: PMID 7567999
   Rhea 41876; KEGG R04965; MetaNetX MNXR152622

20. dodecanoyl-[acp]:NADP+ trans-2-oxidoreductase (MAR02171), EC 2.3.1.85, 1.3.1.39
   (2E)-dodecenoyl-[ACP] + H+ + NADPH -> dodecanoyl-[ACP] + NADP+  (cytosol)
   Genes: FASN
   Evidence: PMID 7567999
   Rhea 41881, 41880; KEGG R04725; MetaNetX MNXR148948

21. fatty-acid synthase system (dodecanoyl-[ACP]) (MAR02173), EC 2.3.1.85, 2.3.1.41, 2.3.1.179
   dodecanoyl-[ACP] + H+ + malonyl-[ACP] -> [ACP] + 3-oxotetradecanoyl-[ACP] + CO2  (cytosol)
   Genes: OXSM or FASN
   Evidence: PMID 11750882, 4452359, 6137188, 7567999, 7834997, 8962082
   Rhea 41884; KEGG R04726

22. (3R)-3-hydroxytetradecanoyl-[acyl-carrier-protein]:NADP+ oxidoreductase (MAR02174), EC 2.3.1.85, 2.3.1.86, 1.1.1.100
   3-oxotetradecanoyl-[ACP] + H+ + NADPH <-> HMA + NADP+  (cytosol)
   Genes: FASN
   Evidence: PMID 11750882, 4452359, 6137188, 7567999, 7834997, 8962082
   KEGG R04566; MetaNetX MNXR152663

23. (3R)-3-hydroxytetradecanoyl-[acyl-carrier-protein] hydro-lyase (MAR02175), EC 2.3.1.85, 4.2.1.59
   HMA -> (2E)-tetradecenoyl-[ACP] + H2O  (cytosol)
   Genes: FASN
   Evidence: PMID 7567999
   Rhea 41892; KEGG R04568; MetaNetX MNXR152626

24. tetradecanoyl-[acp]:NADP+ trans-2-oxidoreductase (MAR02176), EC 2.3.1.85, 1.3.1.39
   (2E)-tetradecenoyl-[ACP] + H+ + NADPH -> NADP+ + tetradecanoyl-[ACP]  (cytosol)
   Genes: FASN
   Evidence: PMID 7567999
   Rhea 41897, 41896; KEGG R04967; MetaNetX MNXR149087

25. fatty-acid synthase system (malonyl-[ACP]) (MAR02178), EC 2.3.1.85, 2.3.1.41, 2.3.1.179
   H+ + malonyl-[ACP] + tetradecanoyl-[ACP] -> [ACP] + 3-oxohexadecanoyl-[ACP] + CO2  (cytosol)
   Genes: OXSM or FASN
   Evidence: PMID 11750882, 4452359, 6137188, 7567999, 7834997, 8962082
   Rhea 41900; KEGG R04968; MetaNetX MNXR149091

26. (3R)-3-hydroxypalmitoyl-[acyl-carrier-protein]:NADP+ oxidoreductase (MAR02179), EC 2.3.1.85, 2.3.1.86, 1.1.1.100
   3-oxohexadecanoyl-[ACP] + H+ + NADPH -> (R)-3-hydroxypalmitoyl-[ACP] + NADP+  (cytosol)
   Genes: FASN
   Evidence: PMID 11750882, 4452359, 6137188, 7567999, 7834997, 8962082
   KEGG R04543; MetaNetX MNXR152666

27. (3R)-3-hydroxypalmitoyl-[acyl-carrier-protein] hydro-lyase (MAR02180), EC 2.3.1.85, 4.2.1.59
   (R)-3-hydroxypalmitoyl-[ACP] -> (2E)-hexadecenoyl-[ACP] + H2O  (cytosol)
   Genes: FASN
   Evidence: PMID 7567999
   KEGG R04544; MetaNetX MNXR152628

28. hexadecanoyl-[acp]:NADP+ trans-2-oxidoreductase (MAR02181), EC 2.3.1.85, 1.3.1.39
   (2E)-hexadecenoyl-[ACP] + H+ + NADPH -> hexadecanoyl-[ACP] + NADP+  (cytosol)
   Genes: FASN
   Evidence: PMID 7567999
   Rhea 41913, 41912; KEGG R04970; MetaNetX MNXR149095

29. acetyl-CoA:carbon-dioxide ligase (ADP-forming) (MAR04295), EC 6.4.1.2
   acetyl-CoA + carboxybiotin-carboxyl-carrier -> apoC-lys_btn + malonyl-CoA  (mitochondria)
   Genes: ACACB
   Evidence: PMID 10677481, 16721829, 17126822, 235695, 24055, 6116153, 6116159, 6116163, 6138355, 7732023, 9099716
   Rhea 11309, 11308; KEGG R00742

30. MAR20112, EC 6.4.1.2
   apoC-lys_btn + ATP + HCO3- -> ADP + carboxybiotin-carboxyl-carrier + H+ + Pi  (mitochondria)
   Genes: ACACB
   Evidence: PMID 10677481, 16721829, 17126822, 235695, 24055, 6116153, 6116159, 6116163, 6138355, 7732023, 9099716
   Rhea 13501; KEGG R04385

31. biotin-carboxyl-carrier-protein:carbon-dioxide ligase (ADP-forming) (MAR07672), EC 6.3.4.14
   apoC-lys_btn + ATP + HCO3- -> ADP + carboxybiotin-carboxyl-carrier + H+ + Pi  (cytosol)
   Genes: ACACA
   Rhea 13501; KEGG R04385

32. carboxybiotin-carboxyl-carrier-protein:acetyl-CoA carboxytransferase (MAR07673), EC 6.4.1.2
   acetyl-CoA + carboxybiotin-carboxyl-carrier -> apoC-lys_btn + malonyl-CoA  (cytosol)
   Genes: ACACA
   Rhea 54728; KEGG R04386